ER (cumbof/muODE): NAD phosphorylation and dephosphorylation
Organism: an organism or community that the file does not name
7 reactions and 2 genes.

1. ATP:NAD+ 2'-phosphotransferase, EC 2.7.1.23
   ATP + NAD → H+ + ADP + NADP  (cytosol)
   Genes: CP001107_1_1957

2. thiamin monophosphate phosphohydrolase, EC 3.1.3.100
   H2O + Thiamine phosphate → Phosphate + Thiamin  (cytosol)
   Genes: CP001107_1_2069

3. NAD kinase (GTP), EC 2.7.1.23
   NAD + GTP → H+ + NADP + GDP  (cytosol)
   Genes: CP001107_1_1957

4. NAD kinase (dATP), EC 2.7.1.23
   NAD + dATP → H+ + NADP + dADP  (cytosol)
   Genes: CP001107_1_1957

5. NAD kinase (dGTP), EC 2.7.1.23
   NAD + dGTP → H+ + NADP + dGDP  (cytosol)
   Genes: CP001107_1_1957

6. NAD kinase (dCTP), EC 2.7.1.23
   NAD + dCTP → H+ + NADP + dCDP  (cytosol)
   Genes: CP001107_1_1957

7. NAD kinase (dTTP), EC 2.7.1.23
   NAD + TTP → H+ + NADP + dTDP  (cytosol)
   Genes: CP001107_1_1957